One subsystem of 2702.330 (emmamglass/Gardnerella_Pangenome), a genome-scale metabolic model of Gardnerella vaginalis: 14 reactions and 21 genes.
The model file names no subsystems; reactions are grouped by the subsystem or pathway that their identifiers have in BiGG, VMH, KEGG or MetaCyc, so a group may be only a fragment of its pathway.
Gene identifiers with a prefix, such as gvg:HMPREF0421_20204, appear to be sequence matches in KEGG and can belong to other species.

reaction | equation | compartment | EC | gene rule | PMID
Isomaltose 6-alpha-D-glucanohydrolase | Brachiose + H2O <-> beta-D-Glucose + ALPHA-D-GLUCOSE | cytosol | 3.2.1.10 | gvg:HMPREF0421_20204 | -
Cellobiose Glucohydrolase | CELB + H2O <-> 2 beta-D-Glucose | cytosol | 3.2.1.21 | noa:BKM31_32915 | -
maltose glucohydrolase | Maltose + H2O <-> 2 ALPHA-D-GLUCOSE | cytosol | 3.2.1.20 | ane:AN27039_2097 or bfr:BF1397 or aft:BBF96_01660 | -
R06088 | H2O + Sucrose <-> FRUCTOSE + ALPHA-D-GLUCOSE | cytosol | 3.2.1.20, 3.2.1.26, 3.2.1.48 | ane:AN27039_2097 or bfr:BF1397 or aft:BBF96_01660 | -
Hexokinase | ATP + FRUCTOSE <-> ADP + H+ + 6-O-phosphonato-beta-D-fructofuranose | cytosol | 2.7.1.1, 2.7.1.4 | gvh:HMPREF9231_0350 | -
beta-D-Glucose 1-phosphate 1,6-phosphomutase | beta-D-Glucose 1-phosphate <-> beta-D-Glucose 6-phosphate | cytosol | 5.4.2.6 | aarg:Aargi30884_05980 or mbu:Mbur_1556 | -
D-xylose xylohydrolase | H2O -> beta-D-Xylose | cytosol | 3.2.1.37 | fgi:OP10G_0907 or hol:HORIV_58920 | -
Glycoside Hydrolase Family 77 Protein, Located In Cytosol | Maltose <-> D-Glucose + Amylose | cytosol | 2.4.1.25 | gvg:HMPREF0421_21288 or gvg:HMPREF0421_20237 | -
D-Glucoside glucohydrolase | D-Glucoside + H2O <-> ROH + D-Glucose | cytosol | 3.2.1.21 | noa:BKM31_32915 | -
1,4-alpha-D-Glucan:orthophosphate alpha-D-glucosyltransferase | Amylose + Glucose-1-phosphate <-> Starch + Phosphate | cytosol | 2.4.1.1 | gvh:HMPREF9231_1311 or gvg:HMPREF0421_21227 or gva:HMPREF0424_0610 or gvg:HMPREF0421_21288 or gvg:HMPREF0421_20150 or gvg:HMPREF0421_20237 or gvh:HMPREF9231_0306 | -
R09995 | H2O + Starch <-> TRHL | cytosol | - | gvg:HMPREF0421_20568 | -
Maltose alpha-D-glucosylmutase | Maltose <-> TRHL | cytosol | 5.4.99.16 | gvh:HMPREF9231_1307 | -
1,4-alpha-D-glucan glucohydrolase | H2O -> beta-D-Glucose | cytosol | 3.2.1.21, 3.2.1.3 | noa:BKM31_32915 | -
Cyclomaltodextrin dextrin-hydrolase (decyclizing) | Cyclomaltodextrin + H2O <-> Maltodextrin | cytosol | 3.2.1.54 | gvg:HMPREF0421_20921 or gvg:HMPREF0421_20224 | -

Genes: gvh:HMPREF9231_1311, gvg:HMPREF0421_21227, gva:HMPREF0424_0610, gvg:HMPREF0421_21288, gvg:HMPREF0421_20150, gvg:HMPREF0421_20237, gvh:HMPREF9231_0306, gvg:HMPREF0421_20204, ane:AN27039_2097, bfr:BF1397, aft:BBF96_01660, aarg:Aargi30884_05980, mbu:Mbur_1556, fgi:OP10G_0907, hol:HORIV_58920, gvg:HMPREF0421_20568, noa:BKM31_32915, gvh:HMPREF9231_0350, gvg:HMPREF0421_20921, gvg:HMPREF0421_20224, gvh:HMPREF9231_1307

Subsystem: Starch and sucrose metabolism